Fatty acid degradation in Xanthomonas citri subsp. citri Aw12879
Subsystem of Path2Models BMID000000142287, a genome-scale metabolic model of Xanthomonas citri subsp. citri Aw12879. It holds 29 reactions and 13 genes.
The model assigns no subsystems; reactions are grouped by the KEGG pathway of their KEGG reaction, so a group may be only a fragment of its pathway. Arrows are two-way because the pipeline did not curate directions.

reaction | equation | compartment | EC | gene rule | PMID
MNXR54966_i: Palmitoyl-CoA:oxygen 2-oxidoreductase | H(+) + palmitoyl-CoA + FAD <-> H(+) + FADH2 + (E)-hexadec-2-enoyl-CoA | intracellular | 1.3.3.6, 1.3.8.7, 1.3.8.8, 1.3.8.9, 1.3.99.-, 1.3.99.13, 1.3.99.3 | XCAW_03340 | -
MNXR1871_i: (S)-3-Hydroxyhexadecanoyl-CoA hydro-lyase | H2O + (E)-hexadec-2-enoyl-CoA <-> (S)-3-hydroxypalmitoyl-CoA | intracellular | 4.2.1.17, 4.2.1.74 | XCAW_03030 | -
MNXR2906_i: (S)-3-Hydroxyhexadecanoyl-CoA:NAD+ oxidoreductase | H(+) + NADH(2-) + 3-oxopalmitoyl-CoA(4-) <-> NAD(+) + (S)-3-hydroxypalmitoyl-CoA | intracellular | 1.1.1.211, 1.1.1.35 | XCAW_01811 or XCAW_03030 | -
MNXR2899_i: (S)-3-Hydroxybutanoyl-CoA:NAD+ oxidoreductase | H(+) + NADH(2-) + acetoacetyl-CoA(4-) <-> (S)-3-hydroxybutanoyl-CoA(4-) + NAD(+) | intracellular | 1.1.1.157, 1.1.1.211, 1.1.1.35 | XCAW_01811 or XCAW_03030 | -
MNXR1863_i: (S)-3-Hydroxybutanoyl-CoA hydro-lyase | H2O + crotonoyl-CoA(4-) <-> (S)-3-hydroxybutanoyl-CoA(4-) | intracellular | 4.2.1.-, 4.2.1.116, 4.2.1.17, 4.2.1.55 | XCAW_03030 or XCAW_02741 | -
MNXR6494_i: (S)-3-Hydroxybutanoyl-CoA 3-epimerase | (R)-3-hydroxybutanoyl-CoA(4-) <-> (S)-3-hydroxybutanoyl-CoA(4-) | intracellular | 5.1.2.3 | XCAW_03030 | -
MNXR2901_i: (S)-hydroxyhexanoyl-CoA:NAD+ oxidoreductase | H(+) + NADH(2-) + 3-oxohexanoyl-CoA <-> (S)-3-hydroxyhexanoyl-CoA + NAD(+) | intracellular | 1.1.1.211, 1.1.1.35 | XCAW_01811 or XCAW_03030 | -
MNXR1866_i: (S)-Hydroxyhexanoyl-CoA hydro-lyase | H2O + trans-hex-2-enoyl-CoA <-> (S)-3-hydroxyhexanoyl-CoA | intracellular | 4.2.1.-, 4.2.1.17, 4.2.1.74 | XCAW_03030 | -
MNXR2902_i: (S)-hydroxyoctanoyl-CoA:NAD+ oxidoreductase | H(+) + NADH(2-) + 3-oxooctanoyl-CoA <-> (S)-3-hydroxyoctanoyl-CoA + NAD(+) | intracellular | 1.1.1.211, 1.1.1.35 | XCAW_01811 or XCAW_03030 | -
MNXR1867_i: (S)-Hydroxyoctanoyl-CoA hydro-lyase | H2O + trans-oct-2-enoyl-CoA <-> (S)-3-hydroxyoctanoyl-CoA | intracellular | 4.2.1.17, 4.2.1.74 | XCAW_03030 | -
MNXR2903_i: (S)-hydroxydecanoyl-CoA:NAD+ oxidoreductase | H(+) + NADH(2-) + 3-oxodecanoyl-CoA <-> (S)-3-hydroxydecanoyl-CoA + NAD(+) | intracellular | 1.1.1.211, 1.1.1.35 | XCAW_01811 or XCAW_03030 | -
MNXR1868_i: (S)-Hydroxydecanoyl-CoA hydro-lyase | H2O + trans-dec-2-enoyl-CoA <-> (S)-3-hydroxydecanoyl-CoA | intracellular | 4.2.1.17, 4.2.1.74 | XCAW_03030 | -
MNXR2904_i: (S)-3-hydroxydodecanoyl-CoA:NAD+ oxidoreductase | H(+) + NADH(2-) + 3-oxolauroyl-CoA <-> (S)-3-hydroxylauroyl-CoA + NAD(+) | intracellular | 1.1.1.211, 1.1.1.35 | XCAW_01811 or XCAW_03030 | -
MNXR1869_i: (S)-3-Hydroxydodecanoyl-CoA hydro-lyase | H2O + trans-dodec-2-enoyl-CoA(4-) <-> (S)-3-hydroxylauroyl-CoA | intracellular | 4.2.1.17, 4.2.1.74 | XCAW_03030 | -
MNXR5765_i: primary_alcohol:NAD+ oxidoreductase | H(+) + NADH(2-) + aldehyde <-> NAD(+) + a primary alcohol | intracellular | 1.1.1.1, 1.1.1.71 | XCAW_03848 or XCAW_03929 | -
MNXR2905_i: (S)-3-Hydroxytetradecanoyl-CoA:NAD+ oxidoreductase | H(+) + NADH(2-) + 3-oxotetradecanoyl-CoA <-> (S)-3-hydroxytetradecanoyl-CoA + NAD(+) | intracellular | 1.1.1.211, 1.1.1.35 | XCAW_01811 or XCAW_03030 | -
MNXR1870_i: (S)-3-Hydroxytetradecanoyl-CoA hydro-lyase | H2O + trans-tetradec-2-enoyl-CoA <-> (S)-3-hydroxytetradecanoyl-CoA | intracellular | 4.2.1.17, 4.2.1.74 | XCAW_03030 | -
MNXR5569_i: Aldehyde:NAD+ oxidoreductase | H2O + aldehyde + NAD(+) <-> 2 H(+) + NADH(2-) + fatty acid anion | intracellular | 1.2.1.3, 1.2.1.5 | XCAW_00057 or XCAW_00518 or XCAW_02596 | -
MNXR54965_i: Tetradecanoyl-CoA:(acceptor) 2,3-oxidoreductase | H(+) + myristoyl-CoA(4-) + FAD <-> H(+) + FADH2 + trans-tetradec-2-enoyl-CoA | intracellular | 1.3.3.6, 1.3.8.7, 1.3.8.8, 1.3.8.9, 1.3.99.-, 1.3.99.13, 1.3.99.3 | XCAW_03340 | -
MNXR54964_i: Lauroyl-CoA:(acceptor) 2,3-oxidoreductase | H(+) + lauroyl-CoA(4-) + FAD <-> H(+) + FADH2 + trans-dodec-2-enoyl-CoA(4-) | intracellular | 1.3.3.6, 1.3.8.7, 1.3.8.8, 1.3.99.-, 1.3.99.13, 1.3.99.3 | XCAW_03340 | -
MNXR54963_i: Decanoyl-CoA:(acceptor) 2,3-oxidoreductase | H(+) + FADH2 + trans-dec-2-enoyl-CoA <-> H(+) + decanoyl-CoA + FAD | intracellular | 1.3.3.6, 1.3.8.7, 1.3.8.8, 1.3.99.-, 1.3.99.13, 1.3.99.3 | XCAW_03340 | -
MNXR54962_i: Octanoyl-CoA:oxygen 2-oxidoreductase | H(+) + octanoyl-CoA(4-) + FAD <-> H(+) + FADH2 + trans-oct-2-enoyl-CoA | intracellular | 1.3.3.6, 1.3.8.7, 1.3.8.8, 1.3.99.-, 1.3.99.13, 1.3.99.3 | XCAW_03340 | -
MNXR54961_i: Hexanoyl-CoA:(acceptor) 2,3-oxidoreductase | H(+) + FADH2 + trans-hex-2-enoyl-CoA <-> H(+) + hexanoyl-CoA + FAD | intracellular | 1.3.3.6, 1.3.8.1, 1.3.8.7, 1.3.8.8, 1.3.99.-, 1.3.99.13, 1.3.99.2, 1.3.99.3 | XCAW_03340 | -
MNXR54960_i: Butanoyl-CoA:oxygen 2-oxidoreductase | H(+) + crotonoyl-CoA(4-) + FADH2 <-> H(+) + butanoyl-CoA + FAD | intracellular | 1.3.3.6, 1.3.8.1, 1.3.8.7, 1.3.99.-, 1.3.99.2, 1.3.99.3 | XCAW_03340 | -
MNXR343_i: butanoyl-CoA:acetyl-CoA C-butanoyltransferase | CoA + 3-oxohexanoyl-CoA <-> acetyl-CoA(4-) + butanoyl-CoA | intracellular | 2.3.1.155, 2.3.1.16, 2.3.1.9 | XCAW_00610 or XCAW_02998 | -
MNXR341_i: Acetyl-CoA:acetyl-CoA C-acetyltransferase | CoA + acetoacetyl-CoA(4-) <-> 2 acetyl-CoA(4-) | intracellular | 2.3.1.16, 2.3.1.9 | XCAW_00610 or XCAW_02998 | -
MNXR41664_i: cis,cis-3,6-Dodecadienoyl-CoA delta3-cis-delta2-trans-isomerase | trans,cis-Lauro-2,6-dienoyl-CoA <-> cis,cis-3,6-Dodecadienoyl-CoA | intracellular | 5.3.3.8 | XCAW_03030 | -
MNXR55598_i: Glutaryl-CoA:(acceptor) 2,3-oxidoreductase (decarboxylating) | H(+) + CO(2) + crotonoyl-CoA(4-) + FADH2 <-> 2 H(+) + glutaryl-CoA(5-) + FAD | intracellular | 1.3.8.6, 1.3.99.7 | XCAW_02871 | -
MNXR2003_i: Palmitate:CoA ligase (AMP-forming) | diphosphate(3-) + AMP + palmitoyl-CoA <-> palmitate + CoA + ATP | intracellular | 6.2.1.12, 6.2.1.3 | XCAW_02519 | -

Genes: XCAW_03340, XCAW_01811, XCAW_03030, XCAW_02741, XCAW_00610, XCAW_02998, XCAW_03848, XCAW_03929, XCAW_02871, XCAW_00057, XCAW_00518, XCAW_02596, XCAW_02519